Pathway: Biotin metabolism - Pantoea sp. X85
KEGG pathway pane00780
Organism: Pantoea sp. X85 (Prokaryotes > Bacteria > Enterobacteria > Pantoea)
Derived from the reference map by orthology, which does not show that the pathway is active here.
Only part of this genome's gene assignments is listed here.
Class: Metabolism > Metabolism of cofactors and vitamins

[Pimeloyl-ACP biosynthesis, BioC-BioH pathway, malonyl-ACP => pimeloyl-ACP (module M00572, complete in this genome)]
1. Malonyl-[acyl-carrier protein] => Malonyl-[acp] methyl ester. S-Adenosyl-L-methionine + Malonyl-[acyl-carrier protein] <=> S-Adenosyl-L-homocysteine + Malonyl-[acp] methyl ester (R09543, EC 2.1.1.197). Catalysed by malonyl-CoA O-methyltransferase: bioC (P6287_06095).
2. Malonyl-[acp] methyl ester => 3-Ketoglutaryl-[acp] methyl ester. Malonyl-[acp] methyl ester + Malonyl-[acyl-carrier protein] <=> 3-Ketoglutaryl-[acp] methyl ester + CO2 + Acyl-carrier protein (R10115, EC 2.3.1.41). Catalysed by 3-oxoacyl-[acyl-carrier-protein] synthase I: P6287_07360.
3. 3-Ketoglutaryl-[acp] methyl ester => 3-Hydroxyglutaryl-[acp] methyl ester. 3-Ketoglutaryl-[acp] methyl ester + NADPH + H+ <=> 3-Hydroxyglutaryl-[acp] methyl ester + NADP+ (R10116, EC 1.1.1.100). Catalysed by 3-oxoacyl-[acyl-carrier protein] reductase: P6287_07370, fabG (P6287_07620).
4. 3-Hydroxyglutaryl-[acp] methyl ester => Enoylglutaryl-[acp] methyl ester. 3-Hydroxyglutaryl-[acp] methyl ester <=> Enoylglutaryl-[acp] methyl ester + H2O (R10117, EC 4.2.1.59). Catalysed by 3-hydroxyacyl-[acyl-carrier-protein] dehydratase: fabZ (P6287_03970).
5. Enoylglutaryl-[acp] methyl ester => Glutaryl-[acp] methyl ester. Enoylglutaryl-[acp] methyl ester + NADPH + H+ <=> Glutaryl-[acp] methyl ester + NADP+ (R10118, EC 1.3.1.10). Catalysed by enoyl-[acyl-carrier protein] reductase I: fabI (P6287_10160).
6. Glutaryl-[acp] methyl ester => 3-Ketopimeloyl-[acp] methyl ester. Glutaryl-[acp] methyl ester + Malonyl-[acyl-carrier protein] <=> 3-Ketopimeloyl-[acp] methyl ester + CO2 + Acyl-carrier protein (R10119, EC 2.3.1.41). Catalysed by 3-oxoacyl-[acyl-carrier-protein] synthase I: P6287_07360.
7. 3-Ketopimeloyl-[acp] methyl ester => 3-Hydroxypimeloyl-[acp] methyl ester. 3-Ketopimeloyl-[acp] methyl ester + NADPH + H+ <=> 3-Hydroxypimeloyl-[acp] methyl ester + NADP+ (R10120, EC 1.1.1.100). Catalysed by 3-oxoacyl-[acyl-carrier protein] reductase: P6287_07370, fabG.
8. 3-Hydroxypimeloyl-[acp] methyl ester => Enoylpimeloyl-[acp] methyl ester. 3-Hydroxypimeloyl-[acp] methyl ester <=> Enoylpimeloyl-[acp] methyl ester + H2O (R10121, EC 4.2.1.59). Catalysed by 3-hydroxyacyl-[acyl-carrier-protein] dehydratase: fabZ.
9. Enoylpimeloyl-[acp] methyl ester => Pimeloyl-[acyl-carrier protein] methyl ester. Enoylpimeloyl-[acp] methyl ester + NADPH + H+ <=> Pimeloyl-[acyl-carrier protein] methyl ester + NADP+ (R10122, EC 1.3.1.10). Catalysed by enoyl-[acyl-carrier protein] reductase I: fabI.
10. Pimeloyl-[acyl-carrier protein] methyl ester => Pimeloyl-[acyl-carrier protein]. Pimeloyl-[acyl-carrier protein] methyl ester + H2O <=> Pimeloyl-[acyl-carrier protein] + Methanol (R09725, EC 3.1.1.85). Catalysed by pimeloyl-[acyl-carrier protein] methyl ester esterase: bioH (P6287_17970).

[Biotin biosynthesis, pimeloyl-ACP/CoA => biotin (module M00123, complete in this genome)]
1. Pimeloyl-[acyl-carrier protein] => 8-Amino-7-oxononanoate. Pimeloyl-[acyl-carrier protein] + L-Alanine <=> 8-Amino-7-oxononanoate + Acyl-carrier protein + CO2 (R10124, EC 2.3.1.47). Catalysed by 8-amino-7-oxononanoate synthase: bioF (P6287_06090).
2. New starting compound: Pimeloyl-CoA => 8-Amino-7-oxononanoate. Pimeloyl-CoA + L-Alanine <=> 8-Amino-7-oxononanoate + CoA + CO2 (R03210, EC 2.3.1.47). Catalysed by 8-amino-7-oxononanoate synthase: bioF.
3. 8-Amino-7-oxononanoate => 7,8-Diaminononanoate. S-Adenosyl-L-methionine + 8-Amino-7-oxononanoate <=> S-Adenosyl-4-methylthio-2-oxobutanoate + 7,8-Diaminononanoate (R03231, EC 2.6.1.62). Catalysed by adenosylmethionine---8-amino-7-oxononanoate aminotransferase: bioA (P6287_06080).
4. 7,8-Diaminononanoate => Dethiobiotin. ATP + 7,8-Diaminononanoate + CO2 <=> ADP + Orthophosphate + Dethiobiotin (R03182, EC 6.3.3.3). Catalysed by dethiobiotin synthetase: bioD (P6287_06100), bioD (P6287_09760).
5. Dethiobiotin => Biotin. Dethiobiotin + Sulfur donor + 2 S-Adenosyl-L-methionine + 2 e- + 2 H+ <=> Biotin + 2 L-Methionine + 2 5'-Deoxyadenosine (R01078, EC 2.8.1.6). Catalysed by biotin synthase: bioB (P6287_06085).

[Further reactions]
8-Amino-7-(carboxyamino)nonanoate => Dethiobiotin. 8-Amino-7-(carboxyamino)nonanoate + ATP <=> Dethiobiotin + ADP + Orthophosphate (R12934, EC 6.3.3.3). Catalysed by dethiobiotin synthetase: bioD.

[Modules complete in this genome]
Biotin biosynthesis, pimeloyl-ACP/CoA => biotin (M00123)
Pimeloyl-ACP biosynthesis, BioC-BioH pathway, malonyl-ACP => pimeloyl-ACP (M00572)
